2702.180 (emmamglass/Gardnerella_Pangenome): Lysine biosynthesis
Organism: Gardnerella vaginalis
3 reactions and 5 genes.
The model file names no subsystems; reactions are grouped by the subsystem or pathway that their identifiers have in BiGG, VMH, KEGG or MetaCyc, so a group may be only a fragment of its pathway.
The model names genes by KEGG entries, such as sgo:SGO_0459. These are probably homologs, not this organism's own genes.

reaction | equation | compartment | EC | gene rule | PMID
rxn01973_c: N-Succinyl-LL-2,6-diaminoheptanedioate amidohydrolase | N-Succinyl-L-2,6-diaminopimelate + H2O ⇌ Succinate + LL-2,6-Diaminopimelate | cytosol | 3.5.1.18 | sgo:SGO_0459 | -
rxn02011_c: Udp-N-Acetylmuramoyl-L-Alanyl-D-Glutamate:(L)-Meso-2,6-Diaminoheptanedioate Gamma-Ligase (Adp-Forming) | meso-2,6-Diaminopimelate + ATP + UDP-N-acetylmuramoyl-L-alanyl-D-glutamate → UDP-N-acetylmuramoyl-L-alanyl-D-gamma-glutamyl-meso-2-6-diaminopimelate + ADP + Phosphate + H+ | cytosol | 6.3.2.13 | blo:BL1356 or pacd:EGX94_09825 | -
rxn13914_c: UDP-N-acetylmuramoyl-L-alanyl-D-glutamyl-meso-2,6-diaminopimeloyl-D-alanyl-D-alanine synthetase | Ala-Ala + UDP-N-acetylmuramoyl-L-alanyl-D-gamma-glutamyl-meso-2-6-diaminopimelate + ATP ⇌ ADP + Phosphate + H+ + UDP-N-acetylmuramoyl-L-alanyl-D-glutamyl-6-carboxy-L-lysyl-D-alanyl- D-alanine | cytosol | 6.3.2.10, 6.3.2.15 | slac:SKTS_14590 or gvh:HMPREF9231_1087 | -